De Novo Triacylglycerol Biosynthesis TG(22:0/12:0/17:0) (SMP0026620, PW027495)

Organism: Homo sapiens
Category: Metabolite Pathway / Metabolic

Description
A triglyceride (TG, triacylglycerol, TAG, or triacylglyceride) is an ester derived from glycerol and three fatty acids. Triglycerides are the main constituents of body fat in humans and other animals, as well as vegetable fat. They are also present in the blood to enable the bidirectional transference of adipose fat and blood glucose from the liver, and are a major component of human skin oils. (Wikipedia) De novo biosynthesis of triglycerides is also known as the phosphatidic acid pathway, and it is mainly associated with the liver and adipose tissue. All membrane-localized enzymes are coloured dark green in the image. First, dihydroxyacetone phosphate (or glycerone phosphate) from glycolysis is used by the cytosolic enzyme glycerol-3-phosphate dehydrogenase [NAD(+)] to synthesize sn-glycerol 3-phosphate. Second, the mitochondrial outer membrane enzyme glycerol-3-phosphate acyltransferase esterifies an acyl-group to the sn-1 position of sn-glycerol 3-phosphate to form 1-acyl-sn-glycerol 3-phosphate (lysophosphatidic acid or LPA). The next three steps are localized to the endoplasmic reticulum membrane. The enzyme 1-acyl-sn-glycerol-3-phosphate acyltransferase converts LPA into phosphatidic acid (1,2-diacyl-sn-glycerol 3-phosphate) by esterifying an acyl-group to the sn-2 position of the glycerol backbone. Next, magnesium-dependent phosphatidate phosphatase catalyzes the conversion of phosphatidic acid into diacylglycerol. Last, the enzyme diacylglycerol O-acyltransferase synthesizes triacylglycerol from diacylglycerol and a fatty acyl-CoA.

Steps
1. NADH + Dihydroxyacetone phosphate + Hydrogen Ion => NAD + Glycerol 3-phosphate; catalyst: Glycerol-3-phosphate dehydrogenase [NAD(+)], cytoplasmic (GPD1)
2. Docosanoyl-CoA + Glycerol 3-phosphate => Coenzyme A + LPA(22:0/0:0); catalyst: Glycerol-3-phosphate acyltransferase 1, mitochondrial (GPAM)
3. Lauroyl-CoA + LPA(22:0/0:0) => Coenzyme A + PA(22:0/12:0); catalyst: 1-acyl-sn-glycerol-3-phosphate acyltransferase alpha (AGPAT1)
4. Water + PA(22:0/12:0) => DG(22:0/12:0/0:0) + Phosphate; catalyst: Phosphatidate phosphatase LPIN1 (LPIN1)
5. DG(22:0/12:0/0:0) + Heptadecanoyl-CoA => Coenzyme A + TG(22:0/12:0/17:0); catalyst: Diacylglycerol O-acyltransferase 1 (DGAT1)

Linked pathways
Glycolysis via Dihydroxyacetone phosphate

Proteins
Glycerol-3-phosphate acyltransferase 1, mitochondrial (GPAM, Q9HCL2); Glycerol-3-phosphate dehydrogenase [NAD(+)], cytoplasmic (GPD1, P21695); 1-acyl-sn-glycerol-3-phosphate acyltransferase alpha (AGPAT1, Q99943); Diacylglycerol O-acyltransferase 1 (DGAT1, O75907); Phosphatidate phosphatase LPIN1 (LPIN1, Q14693)

Metabolites
Coenzyme A; DG(22:0/12:0/0:0); Dihydroxyacetone phosphate; Docosanoyl-CoA; Glycerol 3-phosphate; Heptadecanoyl-CoA; Hydrogen Ion; LPA(22:0/0:0); Lauroyl-CoA; NAD; NADH; PA(22:0/12:0); Phosphate; TG(22:0/12:0/17:0); Water

References
PMID 18238778, PMID 21873652, PMID 16214399, PMID 8944226, PMID 24549054, PMID 7772607, PMID 14702039, PMID 17974005